# 2-Oxocarboxylic acid metabolism - Fervidicoccus fontis
KEGG pathway ffo01210
Organism: Fervidicoccus fontis (Prokaryotes > Archaea > Thermoproteota > Fervidicoccus)
Projected from a reference pathway through KEGG orthologs, so not all of it need apply to this organism.
Class: Pathway map

2-Oxocarboxylic acids, also called 2-oxo acids and alpha-keto acids, are the most elementary set of metabolites that includes pyruvate (2-oxopropanoate), 2-oxobutanoate, oxaloacetate (2-oxosuccinate) and 2-oxoglutarate. This diagram illustrates the architecture of chain extension and modification reaction modules for 2-oxocarboxylic acids. The chain extension module RM001 is a tricarboxylic pathway where acetyl-CoA derived carbon is used to extend the chain length by one. The chain modification modules RM002 (including RM032) and RM033, together with a reductive amination step (RC00006 or RC00036), generate basic and branched-chain amino acids, respectively. The modification module RM030 is used in the biosynthesis of glucosinolates, a class of plant secondary metabolites, for conversion to oxime followed by addition of thio-glucose moiety. Furthermore, the chain extension from 2-oxoadipate to 2-oxosuberate is followed by coenzyme B biosynthesis in methonogenic archaea.

Reactions
- Links 2-Oxoglutarate + L-Phenylalanine and L-Glutamate + Phenylpyruvate. L-Phenylalanine + 2-Oxoglutarate <=> Phenylpyruvate + L-Glutamate (R00694, EC 2.6.1.1). Catalysed by aspartate aminotransferase: FFONT_0887.
- Links 2-Oxoglutarate + L-Tyrosine and L-Glutamate + 3-(4-Hydroxyphenyl)pyruvate. L-Tyrosine + 2-Oxoglutarate <=> 3-(4-Hydroxyphenyl)pyruvate + L-Glutamate (R00734, EC 2.6.1.1). Catalysed by aspartate aminotransferase: FFONT_0887.
- 2-Oxoglutarate => Succinyl-CoA. 2 Reduced ferredoxin + Succinyl-CoA + CO2 + 2 H+ <=> 2 Oxidized ferredoxin + 2-Oxoglutarate + CoA (R01197, EC 1.2.7.11, 1.2.7.3). Catalysed by 2-oxoglutarate/2-oxoacid ferredoxin oxidoreductase subunit alpha: FFONT_0552; 2-oxoglutarate/2-oxoacid ferredoxin oxidoreductase subunit beta: FFONT_0551.
- 2-Oxoglutarate => Succinyl-CoA. 2-Oxoglutarate + CoA + NAD+ <=> Succinyl-CoA + CO2 + NADH + H+ (R08549, EC 1.2.1.105). Catalysed by dihydrolipoyl dehydrogenase: FFONT_0888.
- 2-Oxoadipate => Glutaryl-CoA. 2-Oxoadipate + CoA + NAD+ <=> Glutaryl-CoA + CO2 + NADH + H+ (R01933, EC 1.2.1.-). Catalysed by dihydrolipoyl dehydrogenase: FFONT_0888.
- 2-Oxoadipate <=> L-2-Aminoadipate. L-2-Aminoadipate + 2-Oxoglutarate <=> 2-Oxoadipate + L-Glutamate (R01939, EC 2.6.1.39). Catalysed by 2-aminoadipate transaminase: FFONT_0935, FFONT_1009, FFONT_1105.
- Pyruvate => Acetyl-CoA. Pyruvate + CoA + NAD+ <=> Acetyl-CoA + CO2 + NADH + H+ (R00209, EC 1.2.1.104). Catalysed by dihydrolipoyl dehydrogenase: FFONT_0888.
- Pyruvate => Acetyl-CoA. 2 Reduced ferredoxin + Acetyl-CoA + CO2 + 2 H+ <=> 2 Oxidized ferredoxin + Pyruvate + CoA (R01196, EC 1.2.7.1, 1.2.7.11). Catalysed by pyruvate ferredoxin oxidoreductase alpha subunit: FFONT_0327, FFONT_0933, FFONT_1205; pyruvate ferredoxin oxidoreductase beta subunit: FFONT_0326, FFONT_0934, FFONT_1204; pyruvate ferredoxin oxidoreductase delta subunit: FFONT_0328, FFONT_1206; pyruvate ferredoxin oxidoreductase gamma subunit: FFONT_0329, FFONT_1207; 2-oxoglutarate/2-oxoacid ferredoxin oxidoreductase subunit alpha: FFONT_0552; 2-oxoglutarate/2-oxoacid ferredoxin oxidoreductase subunit beta: FFONT_0551.
- 3-Methyl-2-oxobutanoic acid => 2-Methylpropanoyl-CoA. 3-Methyl-2-oxobutanoic acid + CoA + NAD+ <=> 2-Methylpropanoyl-CoA + CO2 + NADH + H+ (R01210, EC 1.2.1.25). Catalysed by dihydrolipoyl dehydrogenase: FFONT_0888.
- 2-Oxobutanoate => Propanoyl-CoA. 2 Oxidized ferredoxin + 2-Oxobutanoate + CoA <=> 2 Reduced ferredoxin + Propanoyl-CoA + CO2 + 2 H+ (R01199, EC 1.2.7.1). Catalysed by pyruvate ferredoxin oxidoreductase alpha subunit: FFONT_0327, FFONT_0933, FFONT_1205; pyruvate ferredoxin oxidoreductase beta subunit: FFONT_0326, FFONT_0934, FFONT_1204; pyruvate ferredoxin oxidoreductase delta subunit: FFONT_0328, FFONT_1206; pyruvate ferredoxin oxidoreductase gamma subunit: FFONT_0329, FFONT_1207.
- (S)-3-Methyl-2-oxopentanoic acid => (S)-2-Methylbutanoyl-CoA. (S)-3-Methyl-2-oxopentanoic acid + CoA + NAD+ <=> (S)-2-Methylbutanoyl-CoA + CO2 + NADH + H+ (R03171, EC 1.2.1.25). Catalysed by dihydrolipoyl dehydrogenase: FFONT_0888.
- Oxaloacetate <=> L-Aspartate. L-Aspartate + 2-Oxoglutarate <=> Oxaloacetate + L-Glutamate (R00355, EC 2.6.1.1). Catalysed by aspartate aminotransferase: FFONT_0887.
- 4-Methyl-2-oxopentanoate => 3-Methylbutanoyl-CoA. 4-Methyl-2-oxopentanoate + CoA + NAD+ <=> 3-Methylbutanoyl-CoA + CO2 + NADH + H+ (R01651, EC 1.2.1.25). Catalysed by dihydrolipoyl dehydrogenase: FFONT_0888.
- L-Alanine <=> Pyruvate. L-Alanine + Glyoxylate <=> Pyruvate + Glycine (R00369, EC 2.6.1.-). Catalysed by 2-aminoadipate transaminase: FFONT_0935, FFONT_1009, FFONT_1105.

Modules complete in this genome
- Pyruvate oxidation, pyruvate => acetyl-CoA (M00307)

Related pathways
- Citrate cycle (TCA cycle); Arginine biosynthesis; Alanine, aspartate and glutamate metabolism; Glycine, serine and threonine metabolism; Cysteine and methionine metabolism; Lysine biosynthesis; Lysine degradation; Pyruvate metabolism; Propanoate metabolism; Methane metabolism
